# De Novo Triacylglycerol Biosynthesis TG(14:1(9Z)/24:1(15Z)/22:1(13Z)) (SMP0020925, PW021800)

Organism: Homo sapiens
Category: Metabolite Pathway / Metabolic

## Summary
A triglyceride (TG, triacylglycerol, TAG, or triacylglyceride) is an ester derived from glycerol and three fatty acids. Triglycerides are the main constituents of body fat in humans and other animals, as well as vegetable fat. They are also present in the blood to enable the bidirectional transference of adipose fat and blood glucose from the liver, and are a major component of human skin oils. (Wikipedia) De novo biosynthesis of triglycerides is also known as the phosphatidic acid pathway, and it is mainly associated with the liver and adipose tissue. All membrane-localized enzymes are coloured dark green in the image. First, dihydroxyacetone phosphate (or glycerone phosphate) from glycolysis is used by the cytosolic enzyme glycerol-3-phosphate dehydrogenase [NAD(+)] to synthesize sn-glycerol 3-phosphate. Second, the mitochondrial outer membrane enzyme glycerol-3-phosphate acyltransferase esterifies an acyl-group to the sn-1 position of sn-glycerol 3-phosphate to form 1-acyl-sn-glycerol 3-phosphate (lysophosphatidic acid or LPA). The next three steps are localized to the endoplasmic reticulum membrane. The enzyme 1-acyl-sn-glycerol-3-phosphate acyltransferase converts LPA into phosphatidic acid (1,2-diacyl-sn-glycerol 3-phosphate) by esterifying an acyl-group to the sn-2 position of the glycerol backbone. Next, magnesium-dependent phosphatidate phosphatase catalyzes the conversion of phosphatidic acid into diacylglycerol. Last, the enzyme diacylglycerol O-acyltransferase synthesizes triacylglycerol from diacylglycerol and a fatty acyl-CoA.

## Proteins
Glycerol-3-phosphate acyltransferase 1, mitochondrial (GPAM, Q9HCL2); Glycerol-3-phosphate dehydrogenase [NAD(+)], cytoplasmic (GPD1, P21695); 1-acyl-sn-glycerol-3-phosphate acyltransferase alpha (AGPAT1, Q99943); Diacylglycerol O-acyltransferase 1 (DGAT1, O75907); Phosphatidate phosphatase LPIN1 (LPIN1, Q14693)

## Metabolites
Coenzyme A; DG(14:1(9Z)/24:1(15Z)/0:0); Dihydroxyacetone phosphate; Erucoyl-CoA; Glycerol 3-phosphate; Hydrogen Ion; LPA(14:1(9Z)/0:0); Myristoleoyl-CoA; NAD; NADH; Nervonoyl-CoA; PA(14:1(9Z)/24:1(15Z)); Phosphate; TG(14:1(9Z)/24:1(15Z)/22:1(13Z)); Water

## Reactions and transport
1. NADH + Dihydroxyacetone phosphate + Hydrogen Ion => NAD + Glycerol 3-phosphate; enzyme: Glycerol-3-phosphate dehydrogenase [NAD(+)], cytoplasmic (GPD1)
2. Myristoleoyl-CoA + Glycerol 3-phosphate => Coenzyme A + LPA(14:1(9Z)/0:0); enzyme: Glycerol-3-phosphate acyltransferase 1, mitochondrial (GPAM)
3. Nervonoyl-CoA + LPA(14:1(9Z)/0:0) => Coenzyme A + PA(14:1(9Z)/24:1(15Z)); enzyme: 1-acyl-sn-glycerol-3-phosphate acyltransferase alpha (AGPAT1)
4. Water + PA(14:1(9Z)/24:1(15Z)) => DG(14:1(9Z)/24:1(15Z)/0:0) + Phosphate; enzyme: Phosphatidate phosphatase LPIN1 (LPIN1)
5. DG(14:1(9Z)/24:1(15Z)/0:0) + Erucoyl-CoA => Coenzyme A + TG(14:1(9Z)/24:1(15Z)/22:1(13Z)); enzyme: Diacylglycerol O-acyltransferase 1 (DGAT1)

## Linked pathways
Glycolysis via Dihydroxyacetone phosphate

## References
PMID 18238778, PMID 21873652, PMID 16214399, PMID 8944226, PMID 24549054, PMID 7772607, PMID 14702039, PMID 17974005